Glyoxylate and dicarboxylate metabolism in Mediterraneibacter gnavus ATCC 29149
Subsystem of Ruminococcus gnavus ATCC 29149 (medlocklab/iterative_pfba), a genome-scale metabolic model of Mediterraneibacter gnavus ATCC 29149. It holds 8 reactions and 11 genes.
The model file names no subsystems; reactions are grouped by the subsystem or pathway that their identifiers have in BiGG, VMH, KEGG or MetaCyc, so a group may be only a fragment of its pathway.

1. (R)-Glycerate:NAD+ oxidoreductase, EC 1.1.1.60
   NAD + Glycerate <-> NADH + H+ + Tartronate semialdehyde  (cytosol)
   Genes: 411470__SBML_DOT)SBML_DOT__peg_._1031 or 411470__SBML_DOT)SBML_DOT__peg_._1031

2. (R)-Glycerate:NADP+ oxidoreductase, EC 1.1.1.60
   NADP + Glycerate <-> NADPH + H+ + Tartronate semialdehyde  (cytosol)
   Genes: 411470__SBML_DOT)SBML_DOT__peg_._1031 or 411470__SBML_DOT)SBML_DOT__peg_._1031

3. (R,R)-tartrate hydro-lyase (oxaloacetate-forming), EC 4.2.1.32
   Tartrate -> H2O + Oxaloacetate  (cytosol)
   Genes: 411470__SBML_DOT)SBML_DOT__peg_._2443 or 411470__SBML_DOT)SBML_DOT__peg_._2442

4. Oxalate:CoA ligase (AMP-forming), EC 6.2.1.8
   ATP + CoA + Oxalate <-> PPi + AMP + Oxalyl-CoA  (cytosol)
   Genes: 411470__SBML_DOT)SBML_DOT__peg_._1175

5. glycine synthase, EC 1.4.4.2, 1.8.1.4, 2.1.2.10
   NAD + Glycine + Tetrahydrofolate <-> NADH + CO2 + NH3 + 5-10-Methylenetetrahydrofolate  (cytosol)
   Genes: 411470__SBML_DOT)SBML_DOT__peg_._1627

6. 4-hydroxy-2-oxoglutarate glyoxylate-lyase (pyruvate-forming), EC 4.1.3.16, 4.1.3.42
   4-Hydroxy-2-oxoglutarate <-> Pyruvate + Glyoxalate  (cytosol)
   Genes: (411470__SBML_DOT)SBML_DOT__peg_._3140 and 411470__SBML_DOT)SBML_DOT__peg_._3140) or 411470__SBML_DOT)SBML_DOT__peg_._3140

7. 2-Phosphoglycolate phosphohydrolase, EC 3.1.3.18
   H2O + 2-Phosphoglycolate -> Phosphate + Glycolate  (cytosol)
   Genes: 411470__SBML_DOT)SBML_DOT__peg_._1000 or 411470__SBML_DOT)SBML_DOT__peg_._1073 or 411470__SBML_DOT)SBML_DOT__peg_._2279

8. 1,2-Ethanediol:NAD+ oxidoreductase, EC 1.1.1.77
   NAD + 1,2-Ethanediol <-> NADH + H+ + Glycolaldehyde  (cytosol)
   Genes: 411470__SBML_DOT)SBML_DOT__peg_._736

Genes: 411470__SBML_DOT, SBML_DOT__peg_._1031, SBML_DOT__peg_._2443, SBML_DOT__peg_._2442, SBML_DOT__peg_._1175, SBML_DOT__peg_._1627, SBML_DOT__peg_._3140, SBML_DOT__peg_._1000, SBML_DOT__peg_._1073, SBML_DOT__peg_._2279, SBML_DOT__peg_._736